Lactobacillus johnsonii strain 770_LJOH (Tjmoutinho/Lactobacillus): Exchange and demand reactions
Organism: Lactobacillus johnsonii
93 reactions.

Boundary reactions, extracellular, both ways: H+; L-methionine R-oxide; Pb; Glycine; L-alanylglycine; ala-L-Thr-L; ala-L-glu-L; Salicin; Cd2+; GLUM; D-Fructose; Glycerol-3-phosphate; H2O; Cu2+; D-Mannitol; Cys-Gly; L-Arginine; Ornithine; Maltose; Glycerol; Gly-Met; Phosphate; L-Methionine; Zn2+; ala-L-asp-L; Sucrose; Dulcose; Gly-Phe; D-Serine; L-Glutamate; GABA; L-Serine; D-Methionine; N-Acetyl-D-glucosamine; Butyro-betaine; Gly-Cys; Ursin; LACT; XAN; Gly-Gln; Riboflavin; Sorbitol; D-Alanine; Mg; L-Malate; Na+; D-Mannose; BET; Gly-Tyr; fe3; Co2+; ARSENOBETAINE; L-Methionine S-oxide; 2-Oxoglutarate; Hg2+; Ala-Leu; gly-asp-L; D-Glucose; TRHL; D-Ribose; HYXN; crotonobetaine; gly-pro-L; Gly-Leu; O2; gly-glu-L; Ala-Gln; Uracil; met-L-ala-L; gly-asn-L; K+; Ala-His; Thiamin; CELB; CO2; Ca2+; L-Lysine; Cl-; L-Tryptophan; Heme; Spermidine; Putrescine; Nicotinamide ribonucleotide; ocdca; Sulfate; Folate; PAN; Mn2+; L-Isoleucine; Menaquinone 7; meso-2,6-Diaminopimelate; L-Valine.

Boundary reactions, cytosol, both ways: Biomass.